One subsystem of SRR9206035.asm1 (Gibbons-Lab/2021_microbiome_course_data), a genome-scale metabolic model of an organism or community that the file does not name: 4 reactions and 3 genes.
The model file names no subsystems; reactions are grouped by the subsystem or pathway that their identifiers have in BiGG, VMH, KEGG or MetaCyc, so a group may be only a fragment of its pathway.

reaction | equation | compartment | EC | gene rule | PMID
Se-Adenosylselenohomocysteine hydrolase | H2O + Se-Adenosylselenohomocysteine → Adenosine + Selenohomocysteine | cytosol | 3.3.1.1 | k141_33_91 | -
Se-Adenosylselenohomocysteine hydrolase | H2O + Se-Adenosylselenohomocysteine ⇌ Adenosine + Selenohomocysteine | cytosol | 3.3.1.1 | k141_33_91 | -
O3-Acetyl-L-serine acetate-lyase (adding hydrogen sulfide), cytosol | O-Acetyl-L-serine + Selenide → Acetate + Selenocysteine | cytosol | 2.5.1.47 | k141_22_123 | -
Selenocysteine lyase (nadph) | NADPH + Selenocysteine → L-Alanine + NADP+ + Selenide | cytosol | - | k141_13_8 | -

Subsystem: Selenoamino acid metabolism